Phenylalanine, tyrosine and tryptophan biosynthesis - Geobacillus sp. GHH01
KEGG pathway ggh00400
Organism: Geobacillus sp. GHH01 (Prokaryotes > Bacteria > Bacilli > Geobacillus)
Projected from a reference pathway through KEGG orthologs, so not all of it need apply to this organism.
Class: Metabolism > Amino acid metabolism

Shikimate pathway, phosphoenolpyruvate + erythrose-4P => chorismate (module M00022, complete in this genome):
1) Phosphoenolpyruvate + D-Erythrose 4-phosphate => 2-Dehydro-3-deoxy-D-arabino-heptonate 7-phosphate. Phosphoenolpyruvate + D-Erythrose 4-phosphate + H2O <=> 2-Dehydro-3-deoxy-D-arabino-heptonate 7-phosphate + Orthophosphate (R01826, EC 2.5.1.54). Catalysed by 3-deoxy-7-phosphoheptulonate synthase / chorismate mutase: aroA (GHH_c28860).
2) 2-Dehydro-3-deoxy-D-arabino-heptonate 7-phosphate => 3-Dehydroquinate. 2-Dehydro-3-deoxy-D-arabino-heptonate 7-phosphate <=> 3-Dehydroquinate + Orthophosphate (R03083, EC 4.2.3.4). Catalysed by 3-dehydroquinate synthase: aroB (GHH_c22950).
3) 3-Dehydroquinate <=> 3-Dehydroshikimate. 3-Dehydroquinate <=> 3-Dehydroshikimate + H2O (R03084, EC 4.2.1.10). Catalysed by 3-dehydroquinate dehydratase I: aroC (GHH_c21000).
4) 3-Dehydroshikimate <=> Shikimate. Shikimate + NADP+ <=> 3-Dehydroshikimate + NADPH + H+ (R02413, EC 1.1.1.25). Catalysed by shikimate dehydrogenase: GHH_c25980.
5) Shikimate => Shikimate 3-phosphate. ATP + Shikimate <=> ADP + Shikimate 3-phosphate (R02412, EC 2.7.1.71). Catalysed by shikimate kinase: aroK (GHH_c20970).
6) Shikimate 3-phosphate <=> 5-O-(1-Carboxyvinyl)-3-phosphoshikimate. Phosphoenolpyruvate + Shikimate 3-phosphate <=> Orthophosphate + 5-O-(1-Carboxyvinyl)-3-phosphoshikimate (R03460, EC 2.5.1.19). Catalysed by 3-phosphoshikimate 1-carboxyvinyltransferase: aroE (GHH_c22850).
7) 5-O-(1-Carboxyvinyl)-3-phosphoshikimate => Chorismate. 5-O-(1-Carboxyvinyl)-3-phosphoshikimate <=> Chorismate + Orthophosphate (R01714, EC 4.2.3.5). Catalysed by chorismate synthase: aroF (GHH_c22960).

Tryptophan biosynthesis, chorismate => tryptophan (module M00023, partly present):
1) Chorismate => Anthranilate. Chorismate + Ammonia <=> Anthranilate + Pyruvate + H2O (R00985, EC 4.1.3.27). Catalysed by anthranilate synthase component I: trpE (GHH_c22930). Alternatively: Chorismate + L-Glutamine <=> Anthranilate + Pyruvate + L-Glutamate (R00986, EC 4.1.3.27). Catalysed by anthranilate synthase component I: trpE.
2) Anthranilate <=> N-(5-Phospho-D-ribosyl)anthranilate. N-(5-Phospho-D-ribosyl)anthranilate + Diphosphate <=> Anthranilate + 5-Phospho-alpha-D-ribose 1-diphosphate (R01073, EC 2.4.2.18). Catalysed by anthranilate phosphoribosyltransferase: trpD (GHH_c22920).
3) N-(5-Phospho-D-ribosyl)anthranilate <=> 1-(2-Carboxyphenylamino)-1-deoxy-D-ribulose 5-phosphate (R03509, EC 5.3.1.24). Catalysed by phosphoribosylanthranilate isomerase: trpF (GHH_c22900).
4) 1-(2-Carboxyphenylamino)-1-deoxy-D-ribulose 5-phosphate <=> Indoleglycerol phosphate. 1-(2-Carboxyphenylamino)-1-deoxy-D-ribulose 5-phosphate <=> Indoleglycerol phosphate + CO2 + H2O (R03508, EC 4.1.1.48). Catalysed by indole-3-glycerol phosphate synthase: trpC (GHH_c22910).
5) Indoleglycerol phosphate <=> L-Tryptophan. L-Serine + Indoleglycerol phosphate <=> L-Tryptophan + D-Glyceraldehyde 3-phosphate + H2O (R02722, EC 4.2.1.20). Catalysed by tryptophan synthase alpha chain: trpA (GHH_c22880); tryptophan synthase beta chain: trpB1 (GHH_c21460), trpB2 (GHH_c22890).

Phenylalanine biosynthesis, chorismate => phenylpyruvate => phenylalanine (module M00024, partly present):
1) Chorismate <=> Prephenate (R01715, EC 5.4.99.5). Catalysed by chorismate mutase: aroH (GHH_c22940); chorismate mutase: GHH_c26790; 3-deoxy-7-phosphoheptulonate synthase / chorismate mutase: aroA.
2) Prephenate => Phenylpyruvate. Prephenate <=> Phenylpyruvate + H2O + CO2 (R01373, EC 4.2.1.51). Catalysed by prephenate dehydratase: pheA (GHH_c26780).
3) Phenylpyruvate <=> L-Phenylalanine. L-Phenylalanine + 2-Oxoglutarate <=> Phenylpyruvate + L-Glutamate (R00694, EC 2.6.1.1, 2.6.1.9). Catalysed by aspartate aminotransferase: aspB (GHH_c22620); histidinol-phosphate aminotransferase: hisC (GHH_c22870).

Tyrosine biosynthesis, chorismate => HPP => tyrosine (module M00025, partly present):
1) Chorismate <=> Prephenate. Reaction R01715 (aroH, GHH_c26790, aroA), as in step 1 of module M00024.
2) Prephenate <=> 3-(4-Hydroxyphenyl)pyruvate. Prephenate + NAD+ <=> 3-(4-Hydroxyphenyl)pyruvate + CO2 + NADH + H+ (R01728, EC 1.3.1.12). Catalysed by prephenate dehydrogenase: tyrA (GHH_c22860).
3) 3-(4-Hydroxyphenyl)pyruvate <=> L-Tyrosine. L-Tyrosine + 2-Oxoglutarate <=> 3-(4-Hydroxyphenyl)pyruvate + L-Glutamate (R00734, EC 2.6.1.1, 2.6.1.9). Catalysed by aspartate aminotransferase: aspB; histidinol-phosphate aminotransferase: hisC.

Further reactions:
* L-Arogenate => L-Phenylalanine. L-Arogenate <=> L-Phenylalanine + H2O + CO2 (R00691, EC 4.2.1.51). Catalysed by prephenate dehydratase: pheA.
* Indoleglycerol phosphate <=> Indole. Indoleglycerol phosphate <=> Indole + D-Glyceraldehyde 3-phosphate (R02340, EC 4.2.1.20). Catalysed by tryptophan synthase alpha chain: trpA; tryptophan synthase beta chain: trpB1, trpB2.
* Indole => L-Tryptophan. L-Serine + Indole <=> L-Tryptophan + H2O (R00674, EC 4.2.1.20). Catalysed by tryptophan synthase alpha chain: trpA; tryptophan synthase beta chain: trpB1, trpB2.
* L-Phenylalanine <=> Phenylpyruvate. L-Phenylalanine + H2O + NAD+ <=> Phenylpyruvate + Ammonia + NADH + H+ (R00688, EC 1.4.1.20). Catalysed by phenylalanine dehydrogenase: pdh (GHH_c20750).
* L-Phenylalanine => Phenylpyruvate. L-Phenylalanine + H2O + Oxygen <=> Phenylpyruvate + Ammonia + Hydrogen peroxide (R00689, EC 1.4.3.2). Catalysed by L-amino-acid oxidase: yobN (GHH_c03180).
* L-Tyrosine => 3-(4-Hydroxyphenyl)pyruvate. L-Tyrosine + H2O + Oxygen <=> 3-(4-Hydroxyphenyl)pyruvate + Ammonia + Hydrogen peroxide (R00729, EC 1.4.3.2). Catalysed by L-amino-acid oxidase: yobN.
* 3-(4-Hydroxyphenyl)pyruvate <=> L-Tyrosine. L-Tyrosine + H2O + NAD+ <=> 3-(4-Hydroxyphenyl)pyruvate + Ammonia + NADH + H+ (R09830, EC 1.4.1.20). Catalysed by phenylalanine dehydrogenase: pdh.

Modules complete in this genome:
* Shikimate pathway, phosphoenolpyruvate + erythrose-4P => chorismate (M00022)
